One subsystem of Lactobacillus sakei strain RI-499 (Tjmoutinho/Lactobacillus), a genome-scale metabolic model of Latilactobacillus sakei: 4 reactions and 3 genes.
The model file names no subsystems; reactions are grouped by the subsystem or pathway that their identifiers have in BiGG, VMH, KEGG or MetaCyc, so a group may be only a fragment of its pathway.

1. rxn04779, EC 3.5.4.-
   H2O + H+ + Cyromazine <-> NH3 + N-Cyclopropylammeline  (cytosol)
   Genes: 1599__SBML_DOT@SBML_DOT__peg_._1048

2. rxn04780, EC 3.5.4.-
   H2O + H+ + N-Cyclopropylammeline <-> NH3 + N-Cyclopropylammelide  (cytosol)
   Genes: 1599__SBML_DOT@SBML_DOT__peg_._1048

3. rxn04781, EC 3.5.4.-
   H2O + H+ + N-Cyclopropylammelide <-> Cyanuric acid + Cyclopropylamine  (cytosol)
   Genes: 1599__SBML_DOT@SBML_DOT__peg_._1048

4. biuret amidohydrolase, EC 3.5.1.84
   H2O + Biuret <-> NH3 + Allophanate  (cytosol)
   Genes: 1599__SBML_DOT@SBML_DOT__peg_._1031 or 1599__SBML_DOT@SBML_DOT__peg_._411

Subsystem: Atrazine degradation